AGORA2 Candidatus Pelagibacter sp IMCC9063: Nucleotide salvage pathway
Organism: Candidatus Pelagibacter sp IMCC9063
3 reactions and 1 gene.

reaction | equation | compartment | EC | gene rule | PMID
HXPRTr: Hypoxanthine phosphoribosyltransferase, reversible | IMP + Diphosphate <=> Hypoxanthine + 5-Phospho-alpha-D-ribose 1-diphosphate | cytosol | - | - | -
ADPT: Adenine Phosphoribosyltransferase | Adenine + 5-Phospho-alpha-D-ribose 1-diphosphate => AMP + Diphosphate | cytosol | 2.4.2.7, 2.4.2.8 | SAR11G3_RS06430 | -
GUAPRT: Guanine Phosphoribosyltransferase | Guanine + 5-Phospho-alpha-D-ribose 1-diphosphate => GMP + Diphosphate | cytosol | 2.4.2.22, 2.4.2.7, 2.4.2.8 | - | -